1352.8996 (emmamglass/Bacterial_Pathogens_GENRE_Database), a genome-scale metabolic model of Enterococcus faecium: subsystems with one or two reactions
The model file names no subsystems; reactions are grouped by the subsystem or pathway that their identifiers have in BiGG, VMH, KEGG or MetaCyc, so a group may be only a fragment of its pathway.
Gene identifiers with a prefix, such as vpn:A21D_03954, appear to be sequence matches in KEGG and can belong to other species.

Ascorbate and aldarate metabolism
- L-Ascorbate + Protein N-pros-phosphohistidine <-> L-Ascorbate 6-phosphate + Protein histidine in the cytosol. rxn07486 (EC 2.7.1.69), encoded by vpn:A21D_03954 or efc:EFAU004_00355 or efc:EFAU004_00939 or efc:EFAU004_01272 or pih:UB51_09680 or eav:EH197_03245 or blh:BaLi_c05120 or efu:HMPREF0351_10365 or efc:EFAU004_01270 or efc:EFAU004_00938 or bli:BL01774 or efau:EFAU085_01067.
- H2O + L-Ascorbate 6-phosphate <-> 3-keto-L-gulonate-6-phosphate in the cytosol. L-ascorbate 6-phosphate lactonase (EC 3.1.1.-), encoded by ppsc:EHS13_04900 or efc:EFAU004_01273.

Naphthalene degradation
- (2-Naphthyl)methanol + NAD <-> 2-Naphthaldehyde + NADH + H+ in the cytosol. Alcohol:Nad+ Oxidoreductase (EC 1.1.1.1), encoded by reh:H16_B1699 or bal:BACI_c34570 or lros:LROSL1_0248 or efc:EFAU004_00331 or efc:EFAU004_00239.
- 1-Naphthalenemethanol + NAD <-> 1-Naphthaldehyde + NADH + H+ in the cytosol. 1-Hydroxymethylnaphthalene:Nad+ Oxidoreductase (EC 1.1.1.1), encoded by reh:H16_B1699 or bal:BACI_c34570 or lros:LROSL1_0248 or efc:EFAU004_00331 or efc:EFAU004_00239.

Fatty Acid Degradation
- 1-Alcohol + NAD <-> RCHO + NADH + H+ in the cytosol. primary_alcohol:NAD+ oxidoreductase (EC 1.1.1.1, 1.1.1.71), encoded by reh:H16_B1699 or bal:BACI_c34570 or lros:LROSL1_0248 or efc:EFAU004_00331 or efc:EFAU004_00239.
- H2O + Crotonyl-CoA <-> (S)-3-Hydroxybutyryl-CoA in the cytosol. Probable Enoyl-Coa Hydratase/Isomerase (EC 4.2.1.-, 4.2.1.17, 4.2.1.55), encoded by dex:HWD60_13890.

Tyrosine metabolism
- 3,4-Dihydroxymandelaldehyde + NADH + H+ <-> 3,4-Dihydroxyphenylethyleneglycol + NAD in the cytosol. 3,4-Dihydroxyphenylglycolaldehyde Reductase (EC 1.1.1.1), encoded by reh:H16_B1699 or bal:BACI_c34570 or lros:LROSL1_0248 or efc:EFAU004_00331 or efc:EFAU004_00239.
- H+ + L-Tyrosine -> Tyramine + CO2 in the cytosol. L Tyrosine Carboxy Lyase Tyramine Forming (EC 4.1.1.25, 4.1.1.28), encoded by mme:Marme_2120.

Retinol metabolism
- Retinol + NAD <-> Retinal + NADH + H+ in the cytosol. Retinol Dehydrogenase (EC 1.1.1.1, 1.1.1.105), encoded by reh:H16_B1699 or bal:BACI_c34570 or lros:LROSL1_0248 or efc:EFAU004_00331.

cyanate degradation
- H+ + H2CO3 <-> H2O + CO2 in the cytosol. Carbonic acid hydro-lyase (EC 4.2.1.1), encoded by ase:ACPL_6843 or efc:EFAU004_00960 or sur:STAUR_2177.

Lipoic acid metabolism
- (R)-Lipoic acid + ATP -> PPi + Lipoyl-AMP in the cytosol. ATP:lipoate adenylyltransferase (EC 2.7.7.63), encoded by pbor:BSF38_04413 or efc:EFAU004_00732.
- Lipoyl-AMP + Apoprotein <-> Protein N6-(lipoyl)lysine + AMP + 2 H+ in the cytosol. rxn07585 (EC 2.7.7.63), encoded by pbor:BSF38_04413 or efc:EFAU004_00732.

Citrate cycle (TCA cycle)
- Pyruvate + ATP + H2CO3 -> Oxaloacetate + ADP + Phosphate + H+ in the cytosol. Pyruvic Carboxylase (EC 6.4.1.1), encoded by efc:EFAU004_01084.
- Succinate + Q <-> QH2 + Fumarate in the cytosol. Complex_II (EC 1.3.5.1), encoded by tau:Tola_2554 or efc:EFAU004_00664 or vte:BHY08_06880.

citrate lyase activation
- Dephospho-CoA + ATP <-> 2'-(5''-triphosphoribosyl)-3'-dephospho-CoA + Adenine in the cytosol. Atp:3'-Dephospho-Coa 5-Triphosphoribosyltransferase (EC 2.4.2.52, 2.7.8.25), encoded by efc:EFAU004_00351 or auh:AWM75_07060.

Toluene degradation
- 2-Chloro-5-methyl-cis-dienelactone + H2O <-> 2-Chloro-5-methylmaleylacetate + H+ in the cytosol. Dienelactone Hydrolase (EC 3.1.1.45), encoded by llu:AKJ09_01258.
- 3-Chloro-2-methylmaleylacetate + H+ -> 3-Chloro-2-methyldienelactone + H2O in the cytosol. Dienelactone Hydrolase (EC 3.1.1.45), encoded by llu:AKJ09_01258.

Carbon fixation pathways in prokaryotes
- Succinate + NAD <-> Fumarate + NADH + H+ in the cytosol. Nadh-Dependent Fumarate Reductase (EC 1.3.1.6), encoded by trd:THERU_02775.
- NADP + Propionyl-CoA <-> Acrylyl-CoA + NADPH + H+ in the cytosol. Propanoyl-Coa:Nadp+ 2-Oxidoreductase, Nucleus (EC 1.3.1.-, 1.3.1.84), encoded by efc:EFAU004_00670.

Biosynthesis of unsaturated fatty acids
- 3-Oxostearoyl-CoA + NADPH + H+ <-> 3-Hydroxystearoyl-CoA + NADP in the cytosol. rxn07573 (EC 1.1.1.-), encoded by efc:EFAU004_01321 or ppla:BBI15_04045 or efc:EFAU004_00167 or mpli:E1742_00135.

nylon-6 oligomer degradation
- N-(6-Aminohexanoyl)-6-aminohexanoate + H2O <-> 2 Epsilcapramine in the cytosol. N-(6-Aminohexanoyl)-6-aminohexanoate amidohydrolase (EC 3.5.1.46), encoded by arr:ARUE_c40930.

dTDP-3-acetamido-alpha-D-fucose biosynthesis
- dTDP-3-amino-3,6-dideoxy-alpha-D-galactopyranose + Acetyl-CoA -> dTDP-3-N-acetyl-alpha-D-fucosamine + CoA + H+ in the cytosol. acetyl-CoA:dTDP-3-amino-3,6-dideoxy-alpha-D-galactopyranose 3-N-acetyltransferase (EC 2.3.1.197), encoded by ag:AAS55721.

Biosynthesis of ansamycins
- Aminofructose 6-phosphate + ribose-5-phosphate <-> Iminoerythrose 4-phosphate + Sedoheptulose7-phosphate in the cytosol. 1-deoxy-1-imino-D-erythrose 4-phosphate synthase (EC 2.2.1.1), encoded by efc:EFAU004_01009 or apv:Apar_0129.

Butirosin and neomycin biosynthesis
- Butirosin B <-> Butirosin A in the cytosol. R08911 (EC 5.1.3.-), encoded by ag:BAE07069.
- NAD + FMNH2 <-> NADH + FMN + H+ in the cytosol. FMNH2:NAD+ oxidoreductase (EC 1.5.1.-, 1.5.1.29, 1.5.1.39), encoded by lde:LDBND_1905.

fructoselysine and psicoselysine degradation
- fructoselysine + ATP <-> Fructoselysine 6-phosphate + ADP + H+ in the cytosol. rxn11510 (EC 2.7.1.-, 2.7.1.218), encoded by efu:HMPREF0351_12897.

lactose degradation II
- 3-Ketolactose + H2O <-> 3-Keto-beta-D-galactose + beta-D-Glucose in the cytosol. 3-Ketolactose Hydrolase (EC 3.2.1.23), encoded by fmg:HYN48_03960 or pmw:B2K_29645 or efu:HMPREF0351_12989 or efau:EFAU085_01667 or efc:EFAU004_01583.

Phosphonate and phosphinate metabolism
- Ciliatine + Pyruvate <-> L-Alanine + Phosphonoacetaldehyde in the cytosol. (2-Aminoethyl)phosphonate:pyruvate aminotransferase (EC 2.6.1.37), encoded by efau:EFAU085_01755.
- Phosphonoacetaldehyde + H2O -> Phosphate + H+ + Acetaldehyde in the cytosol. 2-Phosphonoacetaldehyde phosphonohydrolase (EC 3.11.1.1), encoded by efm:M7W_1184 or efc:EFAU004_01732.

superpathway of seleno-compound metabolism
- O-Acetyl-L-serine + Selenide <-> Acetate + Selenocysteine in the cytosol. O3-Acetyl-L-serine acetate-lyase (adding hydrogen sulfide) (EC 2.5.1.47), encoded by efc:EFAU004_00464 or efc:EFAU004_01006 or pfla:Pflav_073950.

Synthesis and degradation of ketone bodies
- Acetoacetyl-CoA + H2O + Acetyl-CoA -> HMG-CoA + CoA + H+ in the cytosol. Hydroxymethylglutaryl Coa Synthase, Mitochondrial (EC 2.3.3.10, 4.1.3.5), encoded by efc:EFAU004_01240.

glycerol degradation V
- Glycerone + Phosphoenolpyruvate -> Pyruvate + Glycerone-phosphate in the cytosol. Phosphoenolpyruvate:glycerone phosphotransferase (EC 2.7.1.121), encoded by rle:RL1751 or cai:Caci_1098 or efc:EFAU004_00392 or efc:EFAU004_00394 or efc:EFAU004_00393.

Cyanoamino acid metabolism
- H2O + (R)-Prunasin <-> Mandelonitrile + ALPHA-D-GLUCOSE in the cytosol. (R)-Prunasin beta-D-glucohydrolase (EC 3.2.1.118), encoded by noa:BKM31_32915 or now:GBF35_11770.
- (R)-Prunasin + ALPHA-D-GLUCOSE <-> (R)-Amygdalin + H2O in the cytosol. amygdalin beta-glucosidase (EC 3.2.1.117), encoded by noa:BKM31_32915 or now:GBF35_11770.

trehalose degradation I (low osmolarity)
- H2O + Trehalose 6-phosphate <-> beta-D-Glucose + beta-D-Glucose 6-phosphate in the cytosol. R06113 (EC 3.2.1.122, 3.2.1.93), encoded by elp:P12B_c3817 or efc:EFAU004_00447 or efc:EFAU004_01280.

molybdenum cofactor biosynthesis
- Molybdate + 5'-O-{[({[(5aR,8R,9aR)-2-amino-4-oxo-6-sulfanyl-7-sulfido-3,5,5a,8,9a,10-hexahydro-4H-pyrano[3,2-g]pteridin-8-yl]methoxy}phosphinato)oxy]phosphinato}adenosine + H+ <-> Mo-molybdopterin + H2O + AMP in the cytosol. Adenylyl-Molybdopterin:Molybdate Molybdate Transferase (Amp-Forming) (EC 2.10.1.1), encoded by lxl:KDY119_02433 or iva:Isova_2221 or aai:AARI_04680.

Glycosphingolipid biosynthesis - ganglio series
- GM2 + H2O <-> N-Acetyl-beta-D-galactosamine + GM3 in the cytosol. N-Acetyl-D-galactosaminyl-(N-acetylneuraminyl)-D-galactosyl-D- glucosylceramide N-acetylhexosaminohydrolase (EC 3.2.1.52), encoded by efu:HMPREF0351_12990 or smb:smi_1537.

Zeatin biosynthesis
- DMAPP + tRNA <-> tRNA containing 6-isopentenyladenosine + PPi in the cytosol. delta2-isopentenyl-diphosphate:tRNA isopentenyltransferase (EC 2.5.1.75), encoded by efc:EFAU004_02189.

N-Glycan biosynthesis
- GDP-mannose + Dolichyl phosphate + H+ <-> Dolichyl phosphate D-mannose + GDP in the cytosol. GDPmannose:dolichyl-phosphate O-beta-D-mannosyltransferase (EC 2.4.1.83), encoded by mag:amb1082 or nph:NP_4658A.

Butanoate metabolism
- Butanal + NAD + CoA <-> Butyryl-CoA + NADH + H+ in the cytosol. butanal dehydrogenase (EC 1.2.1.10, 1.2.1.57, 1.2.1.87), encoded by efc:EFAU004_00239.
- H+ + (2S)-2-hydroxy-2-methyl-3-oxobutanoate -> (-)-acetoin + CO2 in the cytosol. (S)-2-Hydroxy-2-Methyl-3-Oxobutanoate Carboxy-Lyase (EC 4.1.1.5), encoded by efc:EFAU004_01801.

Styrene degradation
- Acrylamide + H2O -> Acrylate + NH3 in the cytosol. Acrylamidase (EC 3.5.1.4), encoded by vei:Veis_0353 or lagg:B0E33_10030 or efc:EFAU004_00894.
- 3-Vinylcatechol + O2 -> 2-Hydroxy-6-oxoocta-2,4,7-trienoate + H+ in the cytosol. rxn03704 (EC 1.13.11.2), encoded by efc:EFAU004_02325.

Caprolactam degradation
- N-Cyclohexylformamide + H+ <-> Cyclohexyl isocyanide + H2O in the cytosol. N-cyclohexylformamide hydro-lyase (EC 4.2.1.103), encoded by sip:N597_07555.
- 2-Oxepanone + H2O -> 6-Hydroxyhexanoate + H+ in the cytosol. epsilon-Caprolactone lactonohydrolase (EC 3.1.1.-, 3.1.1.17), encoded by lmoi:VV02_16325.

beta-alanine biosynthesis II
- ATP + CoA + Propionate -> PPi + AMP + H+ + Propionyl-CoA in the cytosol. Propionate--Coa Ligase (EC 6.2.1.1, 6.2.1.17), encoded by tsc:TSC_c07440 or llm:llmg_0627.

Lipopolysaccharide biosynthesis
- UDP-2,3-bis(3-hydroxytetradecanoyl)glucosamine + Lipid X <-> Lipid A disaccharide + UDP in the cytosol. Udp-2,3-Bis(3-Hydroxytetradecanoyl)Glucosamine:2,3-Bis-(3-Hydroxytetradecanoyl)-Alpha-D-Glucosaminyl-1-Phosphate 2,3-Bis(3-Hydroxytetradecanoyl)-Glucosaminyltransferase (EC 2.4.1.182), encoded by bacc:BRDCF_p905.
- KDO + CTP -> CMP-KDO + PPi + H+ in the cytosol. CTP:3-deoxy-D-manno-octulosonate cytidylyltransferase (EC 2.7.7.38), encoded by lyj:FKV23_08795.

pyruvate fermentation to acetate and lactate I
- NAD + CoA + Pyruvate <-> NADH + CO2 + Acetyl-CoA in the cytosol. Pyruvate Dehydrogenase (EC 1.2.1.-, 1.2.1.M10, 1.2.4.1), encoded by efc:EFAU004_01092 or efc:EFAU004_01093 or efc:EFAU004_01091 or efc:EFAU004_01094 or opr:Ocepr_1753.

superpathway of cytosolic glycolysis (plants), pyruvate dehydrogenase and TCA cycle
- NAD + CoA + 2-Oxoglutarate <-> Succinyl-CoA + NADH + CO2 in the cytosol. 2-Oxoglutarate dehydrogenase complex (EC 1.2.1.M9, 1.2.4.2, 1.8.1.4), encoded by efc:EFAU004_01091 or opr:Ocepr_1753.

unsaturated, even numbered fatty acid beta-oxidation
- 3-Hydroxybutanoyl-CoA <-> H2O + Crotonyl-CoA in the cytosol. Atech2 (EC 4.2.1.119, 4.2.1.17, 4.2.1.55), encoded by dex:HWD60_13890.

enterobacterial common antigen biosynthesis
- UDP-N-acetylglucosamine + Undecaprenylphosphate <-> Undecaprenyl diphospho N-acetyl-glucosamine + UMP in the cytosol. Udp-N-Acetyl-D-Glucosamine:Undecaprenyl-Phosphate N-Acetyl-D-Glucosamine Phosphotransferase (EC 2.7.8.33), encoded by dti:Desti_2538 or efc:EFAU004_01398.

Penicillin and cephalosporin biosynthesis
- Cephalosporin C + H2O <-> Deacetylcephalosporin C + Acetate + H+ in the cytosol. Cephalosporin-C acetylhdrolase (EC 3.1.1.41), encoded by bcoh:BC6307_05935.

ribose phosphorylation
- Ribose <-> beta-D-Ribofuranose in the cytosol. D-Ribose Pyranase (EC 5.-.-.-, 5.4.99.-, 5.4.99.62), encoded by efc:EFAU004_00441.

Biosynthesis of vancomycin group antibiotics
- (S)-4-Hydroxymandelate + FMN <-> 4-Hydroxybenzoylformate + FMNH2 in the cytosol. rxn04482, encoded by mrm:A7982_09601.

Arachidonic acid metabolism
- 15(S)-HPETE + 2 GSH -> 15(S)-HETE + H2O + Oxidized glutathione in the cytosol. Glutathione: 15-HPETE oxidoreductase (EC 1.11.1.9), encoded by efc:EFAU004_00461.
- 5(S)-HPETE + 2 GSH -> 5-HETE + H2O + Oxidized glutathione in the cytosol. Glutathione: 5-HPETE oxidoreductase (EC 1.11.1.9), encoded by efc:EFAU004_00461.

vancomycin resistance I
- ATP + D-Alanine + D-Lactate <-> (2R)-2-(D-Alanyloxy)propanoic acid + ADP + Phosphate in the cytosol. D-Alanine:(R)-Lactate Ligase (Adp-Forming) (EC 6.1.2.1), encoded by ag:CAA40215.

Ether lipid metabolism
- Plasmenylethanolamine + H2O <-> 2-Acyl-1-(1-alkenyl)-sn-glycero-3-phosphate + H+ + Aminoethanol in the cytosol. R07385 (EC 3.1.4.4), encoded by hsz:ACP92_12375.

Steroid hormone biosynthesis
- Estrone 3-sulfate + H2O -> Estrone + Sulfate + H+ in the cytosol. Estrone 3-sulfate sulfohydrolase (EC 3.1.6.1, 3.1.6.2), encoded by vir:X953_15095.

L-proline biosynthesis II (from arginine)
- H2O + 2 H+ + Citrulline <-> CO2 + NH3 + Ornithine in the cytosol. Citrullinase (EC 3.5.1.20), no gene assigned.

poly(ribitol phosphate) wall teichoic acid biosynthesis I (B. subtilis)
- Undecaprenyl diphospho N-acetyl-glucosamine + UDP-N-acetyl-D-mannosamine <-> N-Acetyl-beta-D-mannosaminyl-1,4-N-acetyl-D- glucosaminyldiphosphoundecaprenol + UDP in the cytosol. Udp-N-Acetyl-D-Mannosamine:N-Acetyl-Beta-D-Glucosaminyldiphosphoundecaprenol Beta-1,4-N-Acetylmannosaminyltransferase (EC 2.4.1.187), no gene assigned.

Lysine degradation
- N6,N6,N6-Trimethyl-L-lysine + 2 Protein <-> Protein N6,N6,N6-trimethyl-L-lysine + 2 H2O in the cytosol. rxn11598 (EC 3.4.-.-), no gene assigned.

superpathway of coenzyme A biosynthesis III (mammals)
- ADP + H+ -> ATP + PAN in the cytosol. type III pantothenate kinase (EC 2.7.1.33), no gene assigned.

L-phenylalanine degradation III
- L-Alanine -> Pyruvate + L-Phenylalanine in the cytosol. rxn48224_c, no gene assigned.

peptidoglycan biosynthesis II (staphylococci)
- 2 [N-acetylglucosamine-N-acetylmuramoyl-L-alanyl-D-glutamyl-L-lysyl-(Gly5)-D-alanyl-D-alanine]2 diphospho-undecaprenyl + 3 H2O -> N-acetylglucosamine--N-acetylmuramoyl-(tetrapeptide) diphospho-undecaprenol dimer with D,D cross-link (S. aureus) + 4 D-Alanine + Bactoprenyl diphosphate in the cytosol. RXN-11065 (EC 3.4.16.4), no gene assigned.
- 2 [N-acetylglucosamine-N-acetylmuramoyl-L-alanyl-D-glutamyl-L-lysyl-(Gly5)-D-alanyl-D-alanine]2 diphospho-undecaprenyl <-> D-Alanine + N-acetylglucosamine--N-acetylmuramoyl-(tetrapeptide) diphospho-undecaprenol dimer with D,D cross-link (S. aureus) in the cytosol. rxn44448_c, no gene assigned.

stearate biosynthesis III (fungi)
- CoA + Stearoyl-[acyl-carrier protein] <-> strcoa + ACP in the cytosol. rxn40849_c, no gene assigned.

rubber biosynthesis
- Isopentenyldiphosphate + Farnesyldiphosphate -> trans,trans,cis-Geranylgeranyl diphosphate + PPi + H+ in the cytosol. Farnesyl Diphosphate:Isopentenyl Diphosphate Farnesyl Cistransferase (EC 2.5.1.-), no gene assigned.

oleate biosynthesis III (cyanobacteria)
- Glycerol-3-phosphate + Stearoyl-[acyl-carrier protein] <-> 1-octadecanoyl-sn-glycerol 3-phosphate + ACP in the cytosol. glycerol-3-phosphate acyltransferase (C18:0), no gene assigned.

yersiniabactin biosynthesis
- (salicyl)adenylate + 6 NADPH + 3 S-Adenosyl-L-methionine + 3 H+ + Malonyl-CoA + 3 L-Cysteine <-> Yersiniabactin + 8 H2O + 6 NADP + CoA + AMP in the cytosol. rxn44229_c, no gene assigned.
- (salicyl)adenylate + NADPH + 3 S-Adenosyl-L-methionine + 8 H+ + Malonyl-CoA + 3 L-Cysteine -> Yersiniabactin + 8 H2O + NADP + CoA + AMP + 3 S-Adenosyl-homocysteine in the cytosol. yersiniabactin synthase, no gene assigned.

caffeine biosynthesis I
- S-Adenosyl-homocysteine -> S-Adenosyl-L-methionine + Xanthosine in the cytosol. rxn42025_c (EC 2.1.1.158), no gene assigned.

hydrogen sulfide biosynthesis II (mammalian)
- L-Cysteine <-> H2S + (2R)-2-azaniumyl-4-{[(2R)-2-azaniumyl-2-carboxylatoethyl]sulfanyl}butanoate in the cytosol. rxn45238_c, no gene assigned.

L-lysine biosynthesis I
- Pyruvate + L-Aspartate4-semialdehyde -> 2 H2O + H+ + Dihydrodipicolinate in the cytosol. Dihydrodipicolinic Acid Synthase (EC 4.2.1.52), no gene assigned.

lovastatin biosynthesis
- 11 NADPH + S-Adenosyl-L-methionine + Acetyl-CoA + 18 H+ + 8 Malonyl-CoA -> 6 H2O + 11 NADP + 9 CoA + 8 CO2 + S-Adenosyl-homocysteine + Dihydromonacolin L in the cytosol. Acyl-Coa:Malonyl-Coa C-Acyltransferase (Decarboxylating, Oxoacyl- And Enoyl-Reducing, Thioester-Hydrolysing) (EC 2.3.1.161), no gene assigned.

L-tyrosine degradation III
- L-Alanine -> Pyruvate + L-Tyrosine in the cytosol. rxn45449_c, no gene assigned.

nitrite-dependent anaerobic methane oxidation
- 2 NO <-> O2 + N2 in the cytosol. R09996, no gene assigned.

nitrogen fixation II (flavodoxin)
- 6 Reduced-flavodoxins + H2O + ATP + 7 H+ + N2 <-> 6 Oxidized-flavodoxins + ADP + Phosphate + 2 NH3 in the cytosol. Reduced Flavodoxin:Dinitrogen Oxidoreductase (Atp-Hydrolysing) (EC 1.19.6.1), no gene assigned.

hydrogen production I
- NAD + 2 H2 + 2 Oxidized-ferredoxins <-> NADH + 3 H+ + 2 Reduced-ferredoxins in the cytosol. bifurcating [FeFe] hydrogenase (EC 1.12.1.4), no gene assigned.